Histidine metabolism - Bacillus subtilis subsp. subtilis 6051-HGW
KEGG pathway bsh00340
Organism: Bacillus subtilis subsp. subtilis 6051-HGW (Prokaryotes > Bacteria > Bacilli > Bacillus)
Projected from a reference pathway through KEGG orthologs, so not all of it need apply to this organism.
Class: Metabolism > Amino acid metabolism

## Histidine biosynthesis, PRPP => histidine (module M00026, complete in this genome)
(1) 5-Phospho-alpha-D-ribose 1-diphosphate <=> 1-(5-Phospho-D-ribosyl)-ATP. 1-(5-Phospho-D-ribosyl)-ATP + Diphosphate <=> ATP + 5-Phospho-alpha-D-ribose 1-diphosphate (R01071, EC 2.4.2.17). Catalysed by ATP phosphoribosyltransferase: hisG (BSU6051_34920); ATP phosphoribosyltransferase regulatory subunit: hisZ (BSU6051_34930).
(2) 1-(5-Phospho-D-ribosyl)-ATP => Phosphoribosyl-AMP. 1-(5-Phospho-D-ribosyl)-ATP + H2O <=> Phosphoribosyl-AMP + Diphosphate (R04035, EC 3.6.1.31). Catalysed by phosphoribosyl-AMP cyclohydrolase / phosphoribosyl-ATP pyrophosphohydrolase: hisI (BSU6051_34860).
(3) Phosphoribosyl-AMP => 5-(5-Phospho-D-ribosylaminoformimino)-1-(5-phosphoribosyl)-imidazole-4-carboxamide. Phosphoribosyl-AMP + H2O <=> 5-(5-Phospho-D-ribosylaminoformimino)-1-(5-phosphoribosyl)-imidazole-4-carboxamide (R04037, EC 3.5.4.19). Catalysed by phosphoribosyl-AMP cyclohydrolase / phosphoribosyl-ATP pyrophosphohydrolase: hisI.
(4) 5-(5-Phospho-D-ribosylaminoformimino)-1-(5-phosphoribosyl)-imidazole-4-carboxamide <=> N-(5'-Phospho-D-1'-ribulosylformimino)-5-amino-1-(5''-phospho-D-ribosyl)-4-imidazolecarboxamide (R04640, EC 5.3.1.16). Catalysed by phosphoribosylformimino-5-aminoimidazole carboxamide ribotide isomerase: hisA (BSU6051_34880).
(5) N-(5'-Phospho-D-1'-ribulosylformimino)-5-amino-1-(5''-phospho-D-ribosyl)-4-imidazolecarboxamide => D-erythro-1-(Imidazol-4-yl)glycerol 3-phosphate. N-(5'-Phospho-D-1'-ribulosylformimino)-5-amino-1-(5''-phospho-D-ribosyl)-4-imidazolecarboxamide + L-Glutamine <=> D-erythro-1-(Imidazol-4-yl)glycerol 3-phosphate + 1-(5'-Phosphoribosyl)-5-amino-4-imidazolecarboxamide + L-Glutamate (R04558, EC 4.3.2.10). Catalysed by imidazole glycerol-phosphate synthase subunit HisF: hisF (BSU6051_34870); imidazole glycerol-phosphate synthase subunit HisH: hisH (BSU6051_34890).
(6) D-erythro-1-(Imidazol-4-yl)glycerol 3-phosphate => 3-(Imidazol-4-yl)-2-oxopropyl phosphate. D-erythro-1-(Imidazol-4-yl)glycerol 3-phosphate <=> 3-(Imidazol-4-yl)-2-oxopropyl phosphate + H2O (R03457, EC 4.2.1.19). Catalysed by imidazoleglycerol-phosphate dehydratase: hisB (BSU6051_34900).
(7) 3-(Imidazol-4-yl)-2-oxopropyl phosphate <=> L-Histidinol phosphate. L-Histidinol phosphate + 2-Oxoglutarate <=> 3-(Imidazol-4-yl)-2-oxopropyl phosphate + L-Glutamate (R03243, EC 2.6.1.9). Catalysed by histidinol-phosphate aminotransferase: hisC (BSU6051_22620).
(8) L-Histidinol phosphate => L-Histidinol. L-Histidinol phosphate + H2O <=> L-Histidinol + Orthophosphate (R03013, EC 3.1.3.15). Catalysed by histidinol-phosphatase (PHP family): hisJ (BSU6051_29620).
(9) L-Histidinol => L-Histidinal. L-Histidinol + NAD+ <=> L-Histidinal + NADH + H+ (R03012, EC 1.1.1.23). Catalysed by histidinol dehydrogenase: hisD (BSU6051_34910).
(10) L-Histidinal => L-Histidine. L-Histidinal + H2O + NAD+ <=> L-Histidine + NADH + H+ (R01163, EC 1.1.1.23). Catalysed by histidinol dehydrogenase: hisD.

## Histidine degradation, histidine => N-formiminoglutamate => glutamate (module M00045, complete in this genome)
(1) L-Histidine => Urocanate. L-Histidine <=> Urocanate + Ammonia (R01168, EC 4.3.1.3). Catalysed by histidine ammonia-lyase: hutH (BSU6051_39350).
(2) Urocanate => 4-Imidazolone-5-propanoate. 4-Imidazolone-5-propanoate <=> Urocanate + H2O (R02914, EC 4.2.1.49). Catalysed by urocanate hydratase: hutU (BSU6051_39360).
(3) 4-Imidazolone-5-propanoate => N-Formimino-L-glutamate. 4-Imidazolone-5-propanoate + H2O <=> N-Formimino-L-glutamate (R02288, EC 3.5.2.7). Catalysed by imidazolonepropionase: hutI (BSU6051_39370).
(4) N-Formimino-L-glutamate => N-Formyl-L-glutamate. Reaction R02286. No gene is listed for this step.
(5) N-Formyl-L-glutamate => L-Glutamate. Reaction R00525. No gene is listed for this step.
* Alternative to steps 4-5: N-Formimino-L-glutamate => L-Glutamate. N-Formimino-L-glutamate + H2O <=> L-Glutamate + Formamide (R02285, EC 3.5.3.8). Catalysed by formiminoglutamase: hutG (BSU6051_39380).

## Further reactions
* Imidazole-4-acetaldehyde => Imidazole-4-acetate. Imidazole-4-acetaldehyde + NAD+ + H2O <=> Imidazole-4-acetate + NADH + H+ (R04065, EC 1.2.1.3). Catalysed by aldehyde dehydrogenase (NAD+): dhaS (BSU6051_19310), ywdH (BSU6051_37960), aldY (BSU6051_38830), aldX (BSU6051_39860).

## Modules complete in this genome
* Histidine biosynthesis, PRPP => histidine (M00026)
* Histidine degradation, histidine => N-formiminoglutamate => glutamate (M00045)
